EMBL GEMs Megamonas hypermegale DSM 1672: Glycolysis / Gluconeogenesis
Organism: Megamonas hypermegale DSM 1672
21 reactions and 29 genes.
The model file names no subsystems; reactions are grouped by the subsystem or pathway that their identifiers have in BiGG, VMH, KEGG or MetaCyc, so a group may be only a fragment of its pathway.

reaction | equation | compartment | EC | gene rule | PMID
Alcohol dehydrogenase (ethanol, NADP) | Ethanol + NADP+ <=> Acetaldehyde + H+ + NADPH | cytosol | 1.1.1.1, 1.1.1.184, 1.1.1.2 | CKV65_RS04940 | -
Enolase | D-Glycerate 2-phosphate <=> H2O + Phosphoenolpyruvate | cytosol | 4.2.1.11 | eno | -
Pyruvate kinase | ADP + H+ + Phosphoenolpyruvate => ATP + Pyruvate | cytosol | 2.7.1.40 | pyk | -
L-lactate dehydrogenase | L-Lactate + NAD+ <=> H+ + NADH + Pyruvate | cytosol | 1.1.1.27 | CKV65_RS00230 or CKV65_RS00885 or CKV65_RS07730 | -
Glycine-cleavage complex | NAD+ + Dihydrolipolprotein => H+ + NADH + Lipoylprotein | cytosol | 1.8.1.4 | - | -
PEPCK re | GTP + Oxaloacetate => CO2 + GDP + Phosphoenolpyruvate | cytosol | 4.1.1.32 | pckA | -
Phosphoglycerate mutase | D-Glycerate 2-phosphate <=> 3-Phospho-D-glycerate | cytosol | 5.4.2.12 | gpmI or CKV65_RS00575 or CKV65_RS07590 or WP_027890711.1 | -
Phosphoglycerate kinase | 3-Phospho-D-glycerate + ATP <=> 3-Phospho-D-glyceroyl phosphate + ADP | cytosol | 2.7.2.3 | CKV65_RS03860 | -
Glyceraldehyde-3-phosphate dehydrogenase | Glyceraldehyde 3-phosphate + NAD+ + Phosphate <=> 3-Phospho-D-glyceroyl phosphate + H+ + NADH | cytosol | 1.2.1.59 | gap | -
Fructose-bisphosphate aldolase | D-Fructose 1,6-bisphosphate <=> Dihydroxyacetone phosphate + Glyceraldehyde 3-phosphate | cytosol | 4.1.2.13 | CKV65_RS02485 or fba | -
Triose-phosphate isomerase | Dihydroxyacetone phosphate <=> Glyceraldehyde 3-phosphate | cytosol | 5.3.1.1 | CKV65_RS03860 or tpiA | -
Fructose-bisphosphatase | D-Fructose 1,6-bisphosphate + H2O => D-Fructose 6-phosphate + Phosphate | cytosol | 3.1.3.11 | CKV65_RS08060 | -
Phosphofructokinase | ATP + D-Fructose 6-phosphate => ADP + D-Fructose 1,6-bisphosphate + H+ | cytosol | 2.7.1.11 | pfkA | -
Glucose-6-phosphate isomerase | D-Glucose 6-phosphate <=> D-Fructose 6-phosphate | cytosol | 5.3.1.9 | CKV65_RS00430 | -
Glucose-6-phosphate phosphatase | D-Glucose 6-phosphate + H2O => D-Glucose + Phosphate | cytosol | 3.1.3.9 | CKV65_RS08775 | -
Hexokinase (D-glucose:ATP) | ATP + D-Glucose => ADP + D-Glucose 6-phosphate + H+ | cytosol | 2.7.1.2 | CKV65_RS00540 or CKV65_RS10065 | -
1,4-alpha-glucan branching enzyme (glycogen -> bglycogen) | Glycogen => Branching glycogen | cytosol | 2.4.1.18 | glgB | -
Glycogen phosphorylase | Branching glycogen + Phosphate => D-Glucose 1-phosphate | cytosol | 2.4.1.1 | CKV65_RS08795 | -
Glucose-1-phosphate adenylyltransferase | ATP + D-Glucose 1-phosphate + H+ => ADPglucose + Diphosphate | cytosol | 2.7.7.27 | CKV65_RS00100 or glgD | -
Glycogen synthase (ADPGlc) | ADPglucose => ADP + Glycogen + H+ | cytosol | 2.4.1.21 | glgA or CKV65_RS00310 | -
Glycogen phosphorylase | Glycogen + Phosphate => D-Glucose 1-phosphate | cytosol | - | CKV65_RS08795 or CKV65_RS00110 or glgB | -

Genes: CKV65_RS04940, eno, CKV65_RS02485, fba, CKV65_RS08060, CKV65_RS08775, gap, glgB, CKV65_RS08795, CKV65_RS00110, glgA, CKV65_RS00310, CKV65_RS00100, glgD, CKV65_RS00540, CKV65_RS10065, CKV65_RS00230, CKV65_RS00885, CKV65_RS07730, pckA, pfkA, CKV65_RS00430, CKV65_RS03860, gpmI, CKV65_RS00575, CKV65_RS07590, WP_027890711.1, pyk, tpiA